AGORA2 Salmonella enterica subsp enterica serovar Gallinarum pullorum str RKS5078: Ascorbate and aldarate metabolism
Organism: Salmonella enterica subsp enterica serovar Gallinarum pullorum str RKS5078
6 reactions and 4 genes.

- L-ascorbate-6-phosphate + H2O => 3-keto-L-gulonate-6-phosphate + H+ in the cytosol. L-ascorbate 6-phosphate lactonase (EC 3.1.1.-), encoded by SPUL_RS21290.
- D-Galactarate => 5-Dehydro-4-deoxy-D-glucarate + H2O in the cytosol. galactarate dehydratase (EC 4.2.1.42), encoded by SPUL_RS15760.
- 5-Dehydro-4-deoxy-D-glucarate => 2-Hydroxy-3-oxopropanoate + Pyruvate in the cytosol. 5-dehydro-4-deoxyglucarate aldolase (EC 4.1.2.20), encoded by SPUL_RS15755.
- 2-Hydroxy-3-oxopropanoate + Pyruvate <=> 2-Dehydro-3-deoxy-D-glucarate in the cytosol. 2-dehydro-3-deoxyglucarate aldolase (EC 4.1.2.20), encoded by SPUL_RS15755.
- D-glucarate(2-) => 5-Dehydro-4-deoxy-D-glucarate + H2O in the cytosol. glucarate dehydratase (EC 4.2.1.40), encoded by SPUL_RS14355.
- D-glucarate(2-) => 2-Dehydro-3-deoxy-D-glucarate + H2O in the cytosol. D-glucarate hydro-lyase (EC 4.2.1.40), encoded by SPUL_RS14355.

Genes: SPUL_RS15755, SPUL_RS21290, SPUL_RS15760, SPUL_RS14355